Cardiolipin Biosynthesis CL(18:2(9Z,12Z)/20:5(5Z,8Z,11Z,14Z,17Z)/22:5(7Z,10Z,13Z,16Z,19Z)/22:5(7Z,10Z,13Z,16Z,19Z)) (SMP0296577)

Organism: Mus musculus
Category: Metabolite Pathway / Metabolic

Reactions among these elements:
1. Dihydroxyacetone phosphate + NADH => Glycerol 3-phosphate + NAD; enzyme: Glycerol-3-phosphate dehydrogenase [NAD(+)], cytoplasmic (Gpd1)
2. CDP-DG(18:2(9Z,12Z)/20:5(5Z,8Z,11Z,14Z,17Z)) + Glycerol 3-phosphate => PGP(18:2(9Z,12Z)/20:5(5Z,8Z,11Z,14Z,17Z)) + Cytidine monophosphate; enzyme: CDP-diacylglycerol--glycerol-3-phosphate 3-phosphatidyltransferase, mitochondrial
3. Linoleoyl-CoA + Glycerol 3-phosphate => Coenzyme A + LysoPA(18:2(9Z,12Z)/0:0); enzyme: Glycerol-3-phosphate acyltransferase (Gpam), glycerol-3-phosphate acyltransferase
4. LysoPA(18:2(9Z,12Z)/0:0) + Eicosapentaenoyl-CoA => Coenzyme A + PA(18:2(9Z,12Z)/20:5(5Z,8Z,11Z,14Z,17Z)); enzyme: 1-Acyl-sn-glycerol-3-phosphate acyltransferase epsilon

Proteins:
Glycerol-3-phosphate dehydrogenase [NAD(+)], cytoplasmic (Gpd1, P13707); Glycerol-3-phosphate dehydrogenase [NAD(+)], cytoplasmic (Gpd1, Q5DTS5); 1-Acyl-sn-glycerol-3-phosphate acyltransferase epsilon (Agpat5, Q9D1E8); 1-acyl-sn-glycerol-3-phosphate acyltransferase epsilon (Agpat5, Q8CGN6); Phosphatidate cytidylyltransferase 2 (Cds2, Q99L43); Phosphatidate cytidylyltransferase 2 (Cds2, Q6NSU1); CDP-diacylglycerol--glycerol-3-phosphate 3-phosphatidyltransferase, mitochondrial (Pgs1, Q8BHF7); CDP-diacylglycerol--glycerol-3-phosphate 3-phosphatidyltransferase, mitochondrial (Pgs1, Q8R4R7); Phosphatidylglycerophosphatase and protein-tyrosine phosphatase 1 (Ptpmt1, Q66GT5); Phosphatidylglycerophosphatase and protein-tyrosine phosphatase 1 (Ptpmt1, Q9D622); Glycerol-3-phosphate acyltransferase; Cardiolipin synthase

Genes in the diagram:
Gpam, Crls1

Metabolites:
CDP-DG(18:2(9Z,12Z)/20:5(5Z,8Z,11Z,14Z,17Z)); CDP-DG(22:5(7Z,10Z,13Z,16Z,19Z)/22:5(7Z,10Z,13Z,16Z,19Z)); Coenzyme A; Cytidine monophosphate; Cytidine triphosphate; Dihydroxyacetone phosphate; Eicosapentaenoyl-CoA; Glycerol 3-phosphate; Hydrogen Ion; Linoleoyl-CoA; LysoPA(18:2(9Z,12Z)/0:0); NAD; NADH; PA(18:2(9Z,12Z)/20:5(5Z,8Z,11Z,14Z,17Z)); PG(16:0/16:0); PGP(18:2(9Z,12Z)/20:5(5Z,8Z,11Z,14Z,17Z)); Phosphate; Pyrophosphate; Water

Description:
Cardiolipin (CL) is an important component of the inner mitochondrial membrane where it constitutes about 20% of the total lipid composition. It is essential for the optimal function of numerous enzymes that are involved in mitochondrial energy metabolism (Wikipedia). Cardiolipin biosynthesis occurs mainly in the mitochondria, but there also exists an alternative synthesis route for CDP-diacylglycerol that takes place in the endoplasmic reticulum. This second route may supplement this pathway. All membrane-localized enzymes are coloured dark green in the image. First, dihydroxyacetone phosphate (or glycerone phosphate) from glycolysis is used by the cytosolic enzyme glycerol-3-phosphate dehydrogenase [NAD(+)] to synthesize sn-glycerol 3-phosphate. Second, the mitochondrial outer membrane enzyme glycerol-3-phosphate acyltransferase esterifies an acyl-group to the sn-1 position of sn-glycerol 3-phosphate to form 1-acyl-sn-glycerol 3-phosphate (lysophosphatidic acid or LPA). Third, the enzyme 1-acyl-sn-glycerol-3-phosphate acyltransferase converts LPA into phosphatidic acid (PA or 1,2-diacyl-sn-glycerol 3-phosphate) by esterifying an acyl-group to the sn-2 position of the glycerol backbone. PA is then transferred to the inner mitochondrial membrane to continue cardiolipin synthesis. Fourth, magnesium-dependent phosphatidate cytidylyltransferase catalyzes the conversion of PA into CDP-diacylglycerol. Fifth, CDP-diacylglycerol--glycerol-3-phosphate 3-phosphatidyltransferase synthesizes phosphatidylglycerophosphate (PGP). Sixth, phosphatidylglycerophosphatase and protein-tyrosine phosphatase dephosphorylates PGP to form phosphatidylglycerol (PG). Last, cardiolipin synthase catalyzes the synthesis of cardiolipin by transferring a phosphatidyl group from a second CDP-diacylglycerol to PG. It requires a divalent metal cation cofactor.

References:
PMID 3027100, PMID 3755721, PMID 3015943, PMID 1721057, PMID 16682971, PMID 16141072